A KEGG organism pathway
Organism: Qipengyuania profunda (Prokaryotes > Bacteria > Alphaproteobacteria > Qipengyuania)
Projected from a reference pathway through KEGG orthologs, so not all of it need apply to this organism.
Only part of this genome's gene assignments is listed here.

## Reactions
- 2-Hydroxy-2,4-pentadienoate => 4-Hydroxy-2-oxopentanoate. 2-Hydroxy-2,4-pentadienoate + H2O <=> 4-Hydroxy-2-oxopentanoate (R02601, EC 4.2.1.80). Catalysed by 2-keto-4-pentenoate hydratase: SD421_06425.
- trans-Cinnamate => cis-3-(3-Carboxyethenyl)-3,5-cyclohexadiene-1,2-diol. trans-Cinnamate + Oxygen + NADH + H+ <=> cis-3-(3-Carboxyethenyl)-3,5-cyclohexadiene-1,2-diol + NAD+ (R06783, EC 1.14.12.19). Catalysed by 3-phenylpropionate/trans-cinnamate dioxygenase ferredoxin reductase component: SD421_03235.
- Phenylpropanoate => cis-3-(Carboxy-ethyl)-3,5-cyclo-hexadiene-1,2-diol. Phenylpropanoate + Oxygen + NADH + H+ <=> cis-3-(Carboxy-ethyl)-3,5-cyclo-hexadiene-1,2-diol + NAD+ (R06782, EC 1.14.12.19). Catalysed by 3-phenylpropionate/trans-cinnamate dioxygenase ferredoxin reductase component: SD421_03235.
- 1-Hydroxymethylnaphthalene => 1-Naphthaldehyde. 1-Hydroxymethylnaphthalene + NAD+ <=> 1-Naphthaldehyde + NADH + H+ (R06917, EC 1.1.1.1). Catalysed by S-(hydroxymethyl)glutathione dehydrogenase / alcohol dehydrogenase: SD421_00150, SD421_00740, SD421_05200, SD421_05985.
- (2-Naphthyl)methanol => 2-Naphthaldehyde. (2-Naphthyl)methanol + NAD+ <=> 2-Naphthaldehyde + NADH + H+ (R06927, EC 1.1.1.1). Catalysed by S-(hydroxymethyl)glutathione dehydrogenase / alcohol dehydrogenase: SD421_00150, SD421_00740, SD421_05200, SD421_05985.

This pathway is Degradation of aromatic compounds - Qipengyuania profunda.
KEGG pathway qpr01220
Class: Pathway map
